Cell wall biosynthesis in Eubacterium hallii L2-7
Subsystem of AGORA 1.03 Eubacterium hallii L2-7, a genome-scale metabolic model of Eubacterium hallii L2-7. It holds 48 reactions and 23 genes.

1. R07384
   CMP + 2 H+ + Plasmenylethanolamine <-> 1-Alkenyl-2-acylglycerol + CDP-ethanolamine(1-)  (cytosol)
   Genes: g.1364.peg.1684

2. CDP-glycerol polyglycerophosphate glycerophosphotransferase
   N-Acetyl-beta-D-mannosaminyl-1,4-N-acetyl-D- glucosaminyldiphosphoundecaprenol + 45 CDPglycerol <-> 45 CMP + 45 H+ + Prenol-45n teichoic acid  (cytosol)
   Genes: unknown gene

3. D-alanine-polyphosphoribitol ligase
   45 D-alanine + 45 ATP + Prenol-45n teichoic acid -> 45 AMP + 45 H2O + 45 Diphosphate + Prenol-45n teichoic acid-alanine substituted  (cytosol)
   Genes: unknown gene

4. Teichoic acid D-alanine substituted export
   Peptidoglycan polymer (n-1 subunits) + Prenol-45n teichoic acid-alanine substituted <-> glycerol teichoic acid (n=45), linked, D-ala substituted + Undecaprenyl phosphate  (cytosol)
   Genes: unknown gene

5. UDP-N-acetylglucosamine:undecaprenylphosphate N-acetylglucosamine -1-phosphate transferase
   UDP-N-acetyl-alpha-D-glucosamine(2-) + Undecaprenyl phosphate -> UMP + Undecaprenyl diphospho N-acetyl-glucosamine  (cytosol)
   Genes: unknown gene

6. Minor teichoic acid synthesis (n=30)
   H2O + 30 UDP-N-acetyl-D-galactosamine(2-) + 30 UDPglucose <-> minor teichoic acid (acetylgalactosamine glucose phosphate, n=30) + 30 UDP + 30 UMP  (cytosol)
   Genes: unknown gene

7. teichuronic acid n=45 unlinked GalNAc-GlcA repeated
   45 UDP-N-acetyl-D-galactosamine(2-) + 45 UDP-D-glucuronate <-> 45 H+ + teichuronic acid (GlcA + GalNac, 45 repeating unit) + 45 UDP + 45 UMP  (cytosol)
   Genes: unknown genes and g.1364.peg.437 and unknown gene

8. phospho-N-acetylmuramoyl-pentapeptide-transferase (gamma-glutamate), EC 2.7.8.13
   UDP-N-acetylmuramoyl-L-alanyl-gamma-D-glutamyl-L-lysyl-D-alanyl-D-alanine + Undecaprenyl phosphate -> Undecaprenyl-diphospho-N-acetylmuramoyl-L-alanyl-gamma-D-glutamyl-L-lysyl-D-alanyl-D-alanine + UMP  (cytosol)
   Genes: g.1364.peg.1684

9. UDP-N-acetylglucosamine-N-acetylmuramyl-(pentapeptide)pyrophosphoryl-undecaprenol N-acetylglucosamine transferase, EC 2.4.1.227
   Undecaprenyl-diphospho-N-acetylmuramoyl-L-alanyl-gamma-D-glutamyl-L-lysyl-D-alanyl-D-alanine + UDP-N-acetyl-alpha-D-glucosamine(2-) -> H+ + Undecaprenyl-diphospho-N-acetylmuramoyl-(N-acetylglucosamine)-L-alanyl-gamma-D-glutamyl-L-lysyl-D-alanyl-D-alanine + UDP  (cytosol)
   Genes: g.1364.peg.2410

10. glutamine synthetase (uaaGgla), EC 6.3.1.2, 6.3.5.-
   ATP + Ammonium + Undecaprenyl-diphospho-N-acetylmuramoyl-(N-acetylglucosamine)-L-alanyl-gamma-D-glutamyl-L-lysyl-D-alanyl-D-alanine -> ADP + H+ + phosphate + Undecaprenyl-diphospho-N-acetylmuramoyl-(N-acetylglucosamine)-L-alanyl-D-isoglutaminyl-L-lysyl-D-alanyl-D-alanine  (cytosol)
   Genes: g.1364.peg.1667

11. phospho-N-acetylmuramoyl-pentapeptide-transferase (meso-2,6-diaminopimelate), EC 2.7.8.13
   Undecaprenyl phosphate + UDP-N-acetylmuramoyl-L-alanyl-D-glutamyl-meso-2,6-diaminopimeloyl-D-alanyl-D-alanine -> Undecaprenyl-diphospho-N-acetylmuramoyl-L-alanyl-D-glutamyl-meso-2,6-diaminopimeloyl-D-alanyl-D-alanine + UMP  (cytosol)
   Genes: g.1364.peg.1684

12. UDP-N-acetylglucosamine-N-acetylmuramyl-(pentapeptide)pyrophosphoryl-undecaprenol N-acetylglucosamine transferase, EC 2.4.1.227
   UDP-N-acetyl-alpha-D-glucosamine(2-) + Undecaprenyl-diphospho-N-acetylmuramoyl-L-alanyl-D-glutamyl-meso-2,6-diaminopimeloyl-D-alanyl-D-alanine -> H+ + Undecaprenyl-diphospho-N-acetylmuramoyl-(N-acetylglucosamine)-L-ala-D-glu-meso-2,6-diaminopimeloyl-D-ala-D-ala + UDP  (cytosol)
   Genes: g.1364.peg.2410

13. glutamine synthetase (uaagmda), EC 6.3.1.2
   ATP + Ammonium + Undecaprenyl-diphospho-N-acetylmuramoyl-(N-acetylglucosamine)-L-ala-D-glu-meso-2,6-diaminopimeloyl-D-ala-D-ala -> ADP + H+ + phosphate + Undecaprenyl-diphospho-N-acetylmuramoyl-(N-acetylglucosamine)-L-alanyl-D-glutaminyl-meso-2,6-diaminopimeloyl-D-alanyl-D-alanine  (cytosol)
   Genes: g.1364.peg.1667

14. Peptidoglycan subunit synthesis
   Peptidoglycan polymer (n-1 subunits) + H+ + Undecaprenyl-diphospho-N-acetylmuramoyl-(N-acetylglucosamine)-L-ala-D-glu-meso-2,6-diaminopimeloyl-D-ala-D-ala -> Peptidoglycan polymer (n subunits) + CO2 + Undecaprenyl diphosphate  (cytosol)
   Genes: g.1364.peg.1197 or g.1364.peg.1759

15. undecaprenyl-diphosphatase
   H2O + Undecaprenyl diphosphate -> H+ + phosphate + Undecaprenyl phosphate  (cytosol)
   Genes: g.1364.peg.547

16. Teichoic acid glucose substituted export
   Peptidoglycan polymer (n-1 subunits) + Prenol-45n teichoic acid-glucose substituted <-> glycerol teichoic acid (n=45), linked, glucose substituted + Undecaprenyl phosphate  (cytosol)
   Genes: unknown gene

17. Teichoic acid unsubstituted export
   Peptidoglycan polymer (n-1 subunits) + Prenol-45n teichoic acid <-> glycerol teichoic acid (n=45), linked, unsubstituted + Undecaprenyl phosphate  (cytosol)
   Genes: unknown gene

18. Polyglycerol-phosphate alpha-glucosyltransferase
   Prenol-45n teichoic acid + 45 UDPglucose <-> 45 H+ + Prenol-45n teichoic acid-glucose substituted + 45 UDP  (cytosol)
   Genes: unknown gene

19. Ethanolamine ammonia-lyase, EC 4.3.1.7
   Ethanolamine -> acetaldehyde + Ammonium  (cytosol)
   Genes: g.1364.peg.618

20. glucosamine-1-phosphate N-acetyltransferase, EC 2.3.1.157, 2.3.1.4
   Acetyl-CoA + D-Glucosamine 1-phosphate -> N-Acetyl-D-glucosamine 1-phosphate + CoA + H+  (cytosol)
   Genes: g.1364.peg.769 and unknown gene

21. glutamine synthetase (uaaAgld), EC 6.3.1.2
   ATP + Ammonium + Undecaprenyl-diphospho-N-acetylmuramoyl-(N-acetylglucosamine)-L-alanyl-D-glutamyl-L-lysyl-D-alanyl-D-alanine -> ADP + H+ + phosphate + Undecaprenyl-diphospho-N-acetylmuramoyl-(N-acetylglucosamine)-L-alanyl-D-glutaminyl-L-lysyl-D-alanyl-D-alanine  (cytosol)
   Genes: g.1364.peg.1667

22. Hexadecanoyl(palmitoyl)-glycerol-3-phosphate O-acyltransferase
   Glycerol 3-phosphate + fa6coa,Iso-C16:0 CoA Isohexadecanoyl-CoA <-> 1-hexadecanoyl-sn-glycerol 3-phosphate + CoA  (cytosol)
   Genes: g.1364.peg.1612 and g.1364.peg.581

23. isoheptadecanoyl-UDP-glucosyltransferase (monoglucosyl)
   1,2-Diisoheptadecanoyl-sn-glycerol + UDPglucose <-> H+ + Monoglucosyl-1,2 diisoheptadecanoylglycerol + UDP  (cytosol)
   Genes: unknown gene

24. isoheptadecanoyl-UDP-glucosyltransferase (diglucosyl)
   Monoglucosyl-1,2 diisoheptadecanoylglycerol + UDPglucose <-> Diglucosyl-1,2 diisoheptadecanoylglycerol + H+ + UDP  (cytosol)
   Genes: unknown gene

25. isoheptadecanoyl-lipoteichoic acid synthesis (n=24), linked, unsubstituted
   24 CDPglycerol + Diglucosyl-1,2 diisoheptadecanoylglycerol <-> 24 CMP + 24 H+ + Isoheptadecanoyllipoteichoic acid (n=24), linked, unsubstituted  (cytosol)
   Genes: unknown gene

26. Isoheptadecanoyl-lipoteichoic acid synthesis n=24 linked glucose substituted
   Isoheptadecanoyllipoteichoic acid (n=24), linked, unsubstituted + 24 UDPglucose <-> 24 H+ + Isoheptadecanoyllipoteichoic acid (n=24), linked, glucose substituted + 24 UDP  (cytosol)
   Genes: unknown gene

27. Isoheptadecanoyl-lipoteichoic acid synthesis n=24 unlinked D-alanine substituted
   24 D-alanine + 24 ATP + Isoheptadecanoyllipoteichoic acid (n=24), linked, unsubstituted -> 24 AMP + 24 H2O + Isoheptadecanoyllipoteichoic acid (n=24), linked, D-alanine substituted + 24 Diphosphate  (cytosol)
   Genes: unknown gene

28. isoheptadecanoyl-lipoteichoic acid synthesis (n=24), linked, N-acetylglucosamine substituted
   Isoheptadecanoyllipoteichoic acid (n=24), linked, unsubstituted + 24 UDP-N-acetyl-alpha-D-glucosamine(2-) <-> 24 H+ + Isoheptadecanoyllipoteichoic acid (n=24), linked, N-acetyl-D-glucosamine + 24 UDP  (cytosol)
   Genes: unknown gene

29. phosphoglucosamine mutase, EC 5.4.2.10
   D-Glucosamine 1-phosphate <-> D-Glucosamine 6-phosphate  (cytosol)
   Genes: g.1364.peg.1717 or g.1364.peg.781 or g.1364.peg.1638 or g.1364.peg.1910 or g.1364.peg.1105

30. Stearoyl-glycerol-3-phosphate O-acyltransferase
   Glycerol 3-phosphate + Stearoyl-CoA (n-C18:0CoA) -> 1-octadecanoyl-sn-glycerol 3-phosphate + CoA  (cytosol)
   Genes: g.1364.peg.1612 and g.1364.peg.581

31. Stearoyl-UDP-glucosyltransferase monoglucosyl
   1,2-Diacyl-sn-glycerol (dioctadecanoyl, n-C18:0) + UDPglucose -> H+ + Monoglucosyl-1,2 distearoylglycerol + UDP  (cytosol)
   Genes: unknown gene

32. Stearoyl-UDP-glucosyltransferase diglucosyl
   Monoglucosyl-1,2 distearoylglycerol + UDPglucose -> Diglucosyl-1,2 distearoylglycerol + H+ + UDP  (cytosol)
   Genes: unknown gene

33. stearoyl-lipoteichoic acid synthesis (n=24), linked, unsubstituted
   24 CDPglycerol + Diglucosyl-1,2 distearoylglycerol <-> 24 CMP + 24 H+ + Stearoyllipoteichoic acid (n=24), linked, unsubstituted  (cytosol)
   Genes: unknown gene

34. Stearoyl-lipoteichoic acsd synthesis n=24 linked glucose substituted
   Stearoyllipoteichoic acid (n=24), linked, unsubstituted + 24 UDPglucose <-> 24 H+ + Stearoyllipoteichoic acid (n=24), linked, glucose substituted + 24 UDP  (cytosol)
   Genes: unknown gene

35. Stearoyl-lipoteichoic acid synthesis n=24 unlinked D-alanine substituted
   24 D-alanine + 24 ATP + Stearoyllipoteichoic acid (n=24), linked, unsubstituted -> 24 AMP + 24 H2O + 24 Diphosphate + Stearoyllipoteichoic acid (n=24), linked, D-alanine substituted  (cytosol)
   Genes: unknown gene

36. stearoyl-lipoteichoic acid synthesis (n=24), linked, N-acetylglucosamine substituted
   Stearoyllipoteichoic acid (n=24), linked, unsubstituted + 24 UDP-N-acetyl-alpha-D-glucosamine(2-) <-> 24 H+ + Stearoyllipoteichoic acid (n=24), linked, N-acetyl-D-glucosamine + 24 UDP  (cytosol)
   Genes: unknown gene

37. Tetradecanoyl-CoA(myristoyl)-glycerol-3-phosphate O-acyltransferase
   Glycerol 3-phosphate + Tetradecanoyl-CoA (n-C14:0CoA) <-> 1-tetradecanoyl-sn-glycerol 3-phosphate + CoA  (cytosol)
   Genes: g.1364.peg.581 and g.1364.peg.1612

38. DTDP-4-Dehydrorhamnose 3, 5-Epimerase, EC 5.1.3.13
   dTDP-4-dehydro-6-deoxy-alpha-D-glucose(2-) -> dTDP-4-dehydro-6-deoxy-L-mannose(2-)  (cytosol)
   Genes: g.1364.peg.2891

39. anteisoheptadecanoyl-lipoteichoic acid synthesis (n=24), linked, unsubstituted
   24 CDPglycerol + Diglucosyl-1,2 dianteisoheptadecanoylglycerol <-> Anteisoheptadecanoyllipoteichoic acid (n=24), linked, unsubstituted + 24 CMP + 24 H+  (cytosol)
   Genes: unknown gene

40. Anteisoheptadecanoyl-lipoteichoic acid synthesis n=24 linked glucose substituted
   Anteisoheptadecanoyllipoteichoic acid (n=24), linked, unsubstituted + 24 UDPglucose <-> Anteisoheptadecanoyllipoteichoic acid (n=24), linked, glucose substituted + 24 H+ + 24 UDP  (cytosol)
   Genes: unknown gene

41. Anteisoheptadecanoyl-lipoteichoic acid synthesis n=24 unlinked D-alanine substituted
   Anteisoheptadecanoyllipoteichoic acid (n=24), linked, unsubstituted + 24 D-alanine + 24 ATP -> Anteisoheptadecanoyllipoteichoic acid (n=24), linked, D-alanine substituted + 24 AMP + 24 H2O + 24 Diphosphate  (cytosol)
   Genes: unknown gene

42. anteisoheptadecanoyl-lipoteichoic acid synthesis (n=24), linked, N-acetylglucosamine substituted
   Anteisoheptadecanoyllipoteichoic acid (n=24), linked, unsubstituted + 24 UDP-N-acetyl-alpha-D-glucosamine(2-) <-> Anteisoheptadecanoyllipoteichoic acid (n=24), linked, N-acetyl-D-glucosamine + 24 H+ + 24 UDP  (cytosol)
   Genes: unknown gene

43. UDP-N-acetylenolpyruvoylglucosamine reductase, EC 1.3.1.98
   H+ + NADPH + UDP-N-acetyl-3-O-(1-carboxyvinyl)-D-glucosamine -> NADP+ + UDP-N-acetylmuramate  (cytosol)
   Genes: g.1364.peg.1238

44. UDP-N-acetylmuramoyl-L-alanine synthetase, EC 6.3.2.8
   L-alanine + ATP + UDP-N-acetylmuramate -> ADP + H+ + phosphate + UDP-N-acetylmuramoyl-L-alanine  (cytosol)
   Genes: g.1364.peg.1760

45. UDP-N-acetylmuramoyl-L-alanyl-D-glutamate synthetase, EC 6.3.2.9
   ATP + D-Glutamate + UDP-N-acetylmuramoyl-L-alanine -> ADP + H+ + phosphate + UDP-N-acetylmuramoyl-L-alanyl-D-glutamate  (cytosol)
   Genes: g.1364.peg.1575

46. UDP-N-acetylmuramoyl-L-alanyl-D-glutamyl-meso-2,6-diaminopimelate synthetase, EC 6.3.2.13
   meso-2,6-Diaminoheptanedioate + ATP + UDP-N-acetylmuramoyl-L-alanyl-D-glutamate -> ADP + H+ + phosphate + UDP-N-acetylmuramoyl-L-alanyl-D-gamma-glutamyl-meso-2,6-diaminopimelate  (cytosol)
   Genes: g.1364.peg.1247

47. UDP-N-acetylmuramoyl-L-alanyl-D-glutamyl-meso-2,6-diaminopimeloyl-D-alanyl-D-alanine synthetase, EC 6.3.2.10
   D-Alanyl-D-alanine + ATP + UDP-N-acetylmuramoyl-L-alanyl-D-gamma-glutamyl-meso-2,6-diaminopimelate -> ADP + H+ + phosphate + UDP-N-acetylmuramoyl-L-alanyl-D-glutamyl-meso-2,6-diaminopimeloyl-D-alanyl-D-alanine  (cytosol)
   Genes: g.1364.peg.1848

48. Undecaprenyl diphosphate synthase, EC 2.5.1, 2.5.1.31, 2.5.1.
   Farnesyl diphosphate + 8 Isopentenyl diphosphate -> 8 Diphosphate + Undecaprenyl diphosphate  (cytosol)
   Genes: g.1364.peg.5